One subsystem of E. coli iJR904 (bioasp/meneco-pp), a genome-scale metabolic model of an organism or community that the file does not name: 78 reactions.
The model file names no subsystems; reactions are grouped by the subsystem or pathway that their identifiers have in BiGG, VMH, KEGG or MetaCyc, so a group may be only a fragment of its pathway.

1. Aerobactin Fe-loading reaction (spontaneous)
   Aerobactin minus Fe3 + Iron (Fe3+) → arbtn-fe3  (extraorganism)

2. Aerobactin secretion (to periplasm)
   Aerobactin minus Fe3 [cytosol] + H+ [periplasm] → H+ [cytosol] + Aerobactin minus Fe3 [periplasm]

3. Calcium (Ca+2) transport out via proton antiport (periplasm)
   Calcium [cytosol] + H+ [periplasm] → H+ [cytosol] + Calcium [periplasm]

4. Calcium / sodium antiporter (1:1)
   Calcium [cytosol] + Sodium [periplasm] ⇌ Calcium [periplasm] + Sodium [cytosol]

5. Cadmium (Cd+2) ABC transporter (periplasm), EC 3.6.3.3, 3.6.3.46
   ATP C10H12N5O13P3 [cytosol] + Cadmium [cytosol] + H2O [cytosol] → ADP C10H12N5O10P2 [cytosol] + Cadmium [periplasm] + H+ [cytosol] + Phosphate [cytosol]

6. Chloride transport out via proton antiport (2:1) (periplasm)
   H+ [cytosol] + 2 Chloride [periplasm] → 2 Chloride [cytosol] + H+ [periplasm]

7. Coprogen(Fe(III)) reductase
   2 Coprogen + FADH2 → 2 H+ + 2 Fe2+ + FAD + 2 cpgn-un  (cytosol)

8. Coprogen unloaded secretion
   cpgn-un [cytosol] + H+ [periplasm] → H+ [cytosol] + cpgn-un [periplasm]

9. Coprogen unloaded secretion (extracellular)
   cpgn-un [periplasm] + H+ [periplasm] → H+ [cytosol] + cpgn-un [extraorganism]

10. Coprogen(Fe(III)) reductase
   2 Coprogen + Reduced FMN → 2 H+ + FMN C17H19N4O9P + 2 Fe2+ + 2 cpgn-un  (cytosol)

11. Coprogen(Fe(III)) reductase
   2 Coprogen + Reduced riboflavin → 2 H+ + Riboflavin C17H20N4O6 + 2 Fe2+ + 2 cpgn-un  (cytosol)

12. Cyanide sulfurtransferase (periplasmic), EC 2.8.1.1
   Hydrogen cyanide + Thiosulfate → Thiocyanate + Sulfite + H+  (periplasm)

13. Enterochelin Esterase (Fe containing)
   Fe-enterobactin + 3 H2O → 3 H+ + Iron (Fe3+) + 3 2,3-dihydroxybenzoylserine  (cytosol)

14. FMNH2-dependent monooxygenase (methanesulfonate), EC 1.14.14.34, 1.14.14.5, 1.14.14.
   Reduced FMN + Methanesulfonate + O2 → Sulfite + H+ + FMN C17H19N4O9P + Formaldehyde + H2O  (cytosol)

15. FMNH2-dependent monooxygenase (ethanesulfonate)
   Ethanesulfonate + Reduced FMN + O2 → Sulfite + H+ + FMN C17H19N4O9P + H2O + Acetaldehyde  (cytosol)

16. FMNH2-dependent monooxygenase (butanesulfonate), EC 1.14.14.5
   Butanesulfonate + Reduced FMN + O2 → Sulfite + H+ + FMN C17H19N4O9P + H2O + Butanal C4H8O  (cytosol)

17. FMNH2-dependent monooxygenase (sulfoacetate)
   Reduced FMN + O2 + Sulfoacetate → Sulfite + H+ + FMN C17H19N4O9P + H2O + Glyoxylate  (cytosol)

18. Iron (II) transport in via proton symport (periplasm)
   Fe2+ [periplasm] + H+ [periplasm] → H+ [cytosol] + Fe2+ [cytosol]

19. Iron (+2) transport in via permease (no H+)
   Fe2+ [periplasm] → Fe2+ [cytosol]

20. Iron transport from ferric-dicitrate via ABC system (periplasm)
   ATP C10H12N5O13P3 [cytosol] + H2O [cytosol] + Fe(III)dicitrate [periplasm] → ADP C10H12N5O10P2 [cytosol] + H+ [cytosol] + Iron (Fe3+) [cytosol] + 2 Citrate [cytosol] + Phosphate [cytosol]

21. Release of Fe(III) from ferric 2,3-dihydroxybenzoylserine
   Ferric 2,3-dihydroxybenzoylserine → Iron (Fe3+) + 2,3-dihydroxybenzoylserine  (cytosol)

22. Ferric-dicitrate transport via ABC system (periplasm)
   ATP C10H12N5O13P3 [cytosol] + H2O [cytosol] + Fe(III)hydroxamate [periplasm] → ADP C10H12N5O10P2 [cytosol] + H+ [cytosol] + Fe(III)hydroxamate [cytosol] + Phosphate [cytosol]

23. Fe(III)hydroxamate reductase
   FADH2 + 2 Fe(III)hydroxamate → 2 H+ + 2 fe3hox-un + 2 Fe2+ + FAD  (cytosol)

24. Fe(III)hydroxamate unloaded secretion
   fe3hox-un [cytosol] + H+ [periplasm] → H+ [cytosol] + fe3hox-un [periplasm]

25. Fe(III)hydroxamate unloaded secretion (extracellular)
   fe3hox-un [periplasm] + H+ [periplasm] → H+ [cytosol] + fe3hox-un [extraorganism]

26. Fe(III) hydroxamate Fe-loading reaction (spontaneaous)
   Iron (Fe3+) + fe3hox-un → Fe(III)hydroxamate  (extraorganism)

27. Fe(III)hydroxamate reductase
   2 Fe(III)hydroxamate + Reduced riboflavin → 2 H+ + 2 fe3hox-un + Riboflavin C17H20N4O6 + 2 Fe2+  (cytosol)

28. Iron (III) transport via ABC system (periplasm to cytoplasm), EC 3.6.3.30
   ATP C10H12N5O13P3 [cytosol] + H2O [cytosol] + Iron (Fe3+) [periplasm] → ADP C10H12N5O10P2 [cytosol] + H+ [cytosol] + Iron (Fe3+) [cytosol] + Phosphate [cytosol]

29. Ferrichrome transport via ABC system (periplasm), EC 3.6.3.34
   ATP C10H12N5O13P3 [cytosol] + H2O [cytosol] + Ferrichrome [periplasm] → ADP C10H12N5O10P2 [cytosol] + H+ [cytosol] + Phosphate [cytosol] + Ferrichrome [cytosol]

30. Ferrichrome reductase
   FADH2 + 2 Ferrichrome → 2 H+ + 2 fecrm-un + 2 Fe2+ + FAD  (cytosol)

31. Ferrichrome (minus Fe) secretion (to periplasm)
   fecrm-un [cytosol] + H+ [periplasm] → fecrm-un [periplasm] + H+ [cytosol]

32. Ferrichrome (minus Fe) secretion (to extracellular)
   fecrm-un [periplasm] + H+ [periplasm] → H+ [cytosol] + fecrm-un [extraorganism]

33. Ferrichrome Fe(III)-loading reaction (spontaneous)
   Iron (Fe3+) + fecrm-un → Ferrichrome  (extraorganism)

34. Fe-enterobactin reduction (Fe(III)-unloading)
   FADH2 + 2 Fe-enterobactin → 2 H+ + 2 Enterochelin + 2 Fe2+ + FAD  (cytosol)

35. Enterochelin Esterase, EC 3.1.1
   Enterochelin + 3 H2O → 3 H+ + 3 2,3-dihydroxybenzoylserine  (cytosol)

36. Fe-enterobactin reduction (Fe(III)-unloading)
   2 Fe-enterobactin + Reduced FMN → 2 H+ + FMN C17H19N4O9P + 2 Enterochelin + 2 Fe2+  (cytosol)

37. Enterochelin transport (secretion periplasm)
   Enterochelin [periplasm] + H+ [periplasm] → H+ [cytosol] + Enterochelin [extraorganism]

38. Enterobactin Fe(III) binding (spontaneous)
   Enterochelin + Iron (Fe3+) → Fe-enterobactin  (extraorganism)

39. Ferroxamine reductase
   FADH2 + 2 Generic ferrioxamine-Fe-III → 2 H+ + 2 feoxam-un + 2 Fe2+ + FAD  (cytosol)

40. Ferroxamine reductase
   2 Generic ferrioxamine-Fe-III + Reduced FMN → 2 H+ + FMN C17H19N4O9P + 2 feoxam-un + 2 Fe2+  (cytosol)

41. Ferroxamine reductase
   2 Generic ferrioxamine-Fe-III + Reduced riboflavin → 2 H+ + 2 feoxam-un + Riboflavin C17H20N4O6 + 2 Fe2+  (cytosol)

42. Ferroxamine Fe3-loading reaction (spontaneous)
   Iron (Fe3+) + feoxam-un → Generic ferrioxamine-Fe-III  (extraorganism)

43. Mercury (Hg+2) ABC transporter (periplasm)
   ATP C10H12N5O13P3 [cytosol] + H2O [cytosol] + Mercury charged 2 Hg [cytosol] → ADP C10H12N5O10P2 [cytosol] + H+ [cytosol] + Mercury charged 2 Hg [periplasm] + Phosphate [cytosol]

44. Mercury (Hg+2) transport out via proton antiport (periplasm)
   Mercury charged 2 Hg [cytosol] + H+ [periplasm] → H+ [cytosol] + Mercury charged 2 Hg [periplasm]

45. Potassium transport in via proton symport (periplasm)
   H+ [periplasm] + Potassium [periplasm] → H+ [cytosol] + Potassium [cytosol]

46. Magnesium (Mg+2) transport in/out via proton antiport (periplasm)
   2 H+ [cytosol] + Magnesium [periplasm] ⇌ 2 H+ [periplasm] + Magnesium [cytosol]

47. Magnesium (+2) transport in via diffusion
   Magnesium [periplasm] → Magnesium [cytosol]

48. Magnesium (Mg+2) ABC transporter (ubtake, periplasm), EC 3.6.3.2
   ATP C10H12N5O13P3 [cytosol] + H2O [cytosol] + Magnesium [periplasm] → ADP C10H12N5O10P2 [cytosol] + H+ [cytosol] + Phosphate [cytosol] + Magnesium [cytosol]

49. Manganese (Mn+2) transport out via proton antiport (periplasm)
   Manganese [cytosol] + H+ [periplasm] → H+ [cytosol] + Manganese [periplasm]

50. Molybdate transport via ABC system (periplasm), EC 3.6.3.29
   ATP C10H12N5O13P3 [cytosol] + H2O [cytosol] + Molybdate [periplasm] → ADP C10H12N5O10P2 [cytosol] + Molybdate [cytosol] + H+ [cytosol] + Phosphate [cytosol]

51. Nitrious oxide transport (diffusion)
   Nitrous oxide [periplasm] ⇌ Nitrous oxide [cytosol]

52. Ammonia reversible transport (periplasm)
   Ammonium [periplasm] ⇌ Ammonium [cytosol]

53. Nitrite transport in via proton symport, reversible (periplasm)
   H+ [periplasm] + Nitrite [periplasm] ⇌ Nitrite [cytosol] + H+ [cytosol]

54. NO transport (diffusion)
   Nitric oxide [periplasm] ⇌ Nitric oxide [cytosol]

55. O2 transport via diffusion (periplasm)
   O2 [periplasm] ⇌ O2 [cytosol]

56. Phosphate transport via ABC system (uptake, periplasm), EC 3.6.3.27
   ATP C10H12N5O13P3 [cytosol] + H2O [cytosol] + Phosphate [periplasm] → ADP C10H12N5O10P2 [cytosol] + H+ [cytosol] + 2 Phosphate [cytosol]

57. Selenate reductase
   Menaquinol 8 + Selenate → Menaquinone 8 + H2O + Selenite  (cytosol)

58. Selenate glutathione reductase
   4 Reduced glutathione + 2 H+ + Selenite → 3 H2O + Oxidized glutathione + Selenodiglutathione  (cytosol)

59. Selenate glutathione reductase II
   Selenodiglutathione + H+ + NADPH → Reduced glutathione + NADP+ + Glutathiolselenolate  (cytosol)

60. Selenate glutathione reductase III
   Glutathiolselenolate + NADPH → Reduced glutathione + NADP+ + Selenide  (cytosol)

61. Arsenate reductase, EC 1.20.4.1
   Arsenate + 2 Reduced glutathione → H2O + Oxidized glutathione + Arsenite  (cytosol)

62. SO2 transport via diffusion (periplasm)
   Sulfur dioxide [periplasm] ⇌ Sulfur dioxide [cytosol]

63. Sulfate transport in via proton symport (periplasm to cytoplasm)
   H+ [periplasm] + Sulfate [periplasm] → H+ [cytosol] + Sulfate [cytosol]

64. Sulfate transport via ABC system (periplasm), EC 3.6.3.25
   ATP C10H12N5O13P3 [cytosol] + H2O [cytosol] + Sulfate [periplasm] → ADP C10H12N5O10P2 [cytosol] + H+ [cytosol] + Sulfate [cytosol] + Phosphate [cytosol]

65. Thiosulfate transport via ABC system (periplasm), EC 3.6.3.25
   ATP C10H12N5O13P3 [cytosol] + H2O [cytosol] + Thiosulfate [periplasm] → ADP C10H12N5O10P2 [cytosol] + H+ [cytosol] + Phosphate [cytosol] + Thiosulfate [cytosol]

66. Tungstate transport via ABC system (periplasm), EC 3.6.3.55
   ATP C10H12N5O13P3 [cytosol] + H2O [cytosol] + Tungstate [periplasm] → ADP C10H12N5O10P2 [cytosol] + H+ [cytosol] + Tungstate [cytosol] + Phosphate [cytosol]

67. Cobalt (Co+2) ABC transporter (periplasm)
   ATP C10H12N5O13P3 [cytosol] + Co2+ [cytosol] + H2O [cytosol] → ADP C10H12N5O10P2 [cytosol] + Co2+ [periplasm] + H+ [cytosol] + Phosphate [cytosol]

68. Cobalt transport in via permease (no H+)
   Co2+ [periplasm] → Co2+ [cytosol]

69. Cobalt (Co+2) transport out via proton antiport (periplasm)
   Co2+ [cytosol] + H+ [periplasm] → Co2+ [periplasm] + H+ [cytosol]

70. Copper (Cu+2) ABC transporter (periplasm), EC 3.6.3, 3.6.3.4
   ATP C10H12N5O13P3 [cytosol] + Copper [cytosol] + H2O [cytosol] → ADP C10H12N5O10P2 [cytosol] + H+ [cytosol] + Phosphate [cytosol] + Copper [periplasm]

71. Copper transport in via permease (no H+)
   Copper [periplasm] → Copper [cytosol]

72. Nickle (Ni+2) ABC transporter (periplasm), EC 3.6.3.24
   ATP C10H12N5O13P3 [cytosol] + H2O [cytosol] + Nickel [cytosol] → ADP C10H12N5O10P2 [cytosol] + H+ [cytosol] + Phosphate [cytosol] + Nickel [periplasm]

73. Nickel (+2) transport in via permease (no H+)
   Nickel [periplasm] → Nickel [cytosol]

74. Nickle (Ni+2) transport out via proton antiport (periplasm)
   Nickel [cytosol] + H+ [periplasm] → H+ [cytosol] + Nickel [periplasm]

75. Nickel transport via ABC system (uptake, periplasm), EC 3.6.3.24
   ATP C10H12N5O13P3 [cytosol] + H2O [cytosol] + Nickel [periplasm] → ADP C10H12N5O10P2 [cytosol] + H+ [cytosol] + Phosphate [cytosol] + Nickel [cytosol]

76. Zinc (Zn+2) ABC transporter, efflux (periplasm), EC 3.6.3.5
   ATP C10H12N5O13P3 [cytosol] + H2O [cytosol] + Zinc [cytosol] → ADP C10H12N5O10P2 [cytosol] + H+ [cytosol] + Phosphate [cytosol] + Zinc [periplasm]

77. Zinc transport in via permease (no H+)
   Zinc [periplasm] → Zinc [cytosol]

78. Zinc (Zn+2) transport out via proton antiport (periplasm)
   Zinc [cytosol] + H+ [periplasm] → H+ [cytosol] + Zinc [periplasm]

Subsystem: Inorganic Ion Transport and Metabolism